One subsystem of 525309.3 (emmamglass/ProbioticsAndWomensHealth), a genome-scale metabolic model of Limosilactobacillus antri DSM 16041: 6 reactions and 2 genes.
The model file names no subsystems; reactions are grouped by the subsystem or pathway that their identifiers have in BiGG, VMH, KEGG or MetaCyc, so a group may be only a fragment of its pathway.
Gene identifiers with a prefix, such as mmai:sS8_2508, appear to be sequence matches in KEGG and can belong to other species.

1. rxn03706, EC 1.13.11.2
   4-Chlorocatechol + O2 -> 5-Chloro-2-hydroxymuconic semialdehyde + H+  (cytosol)
   Genes: mmai:sS8_2508

2. 4-carboxymethylenebut-2-en-4-olide lactonohydrolase, EC 3.1.1.45
   trans-4-Carboxymethylenebut-2-en-4-olide + H2O <-> Maleylacetate + H+  (cytosol)
   Genes: llu:AKJ09_01258

3. 4-Carboxymethylenebut-2-en-4-olide lactonohydrolase, EC 3.1.1.45
   4-Carboxymethylenebut-2-en-4-olide + H2O <-> H+ + Maleylacetate  (cytosol)
   Genes: llu:AKJ09_01258

4. 4-carboxymethylenebut-2-en-4-olide lactonohydrolase, EC 3.1.1.45
   2,5-Dichloro-carboxymethylenebut-2-en-4-olide + H2O -> 2,5-Dichloro-4-oxohex-2-enedioate + H+  (cytosol)
   Genes: llu:AKJ09_01258

5. 2,3,5-trichlorodienelactone lactonohydrolase, EC 3.1.1.45
   2,3,5-Trichlorodienelactone + H2O -> 2,3,5-Trichloromaleylacetate + H+  (cytosol)
   Genes: llu:AKJ09_01258

6. Protoanemonin lactonohydrolase, EC 3.1.1.45
   Protoanemonin + H2O <-> cis-Acetylacrylate + H+  (cytosol)
   Genes: llu:AKJ09_01258

Subsystem: Chlorocyclohexane and chlorobenzene degradation